MetaCyc:pentose phosphate pathway (oxidative branch) I in Arabidopsis thaliana
Subsystem of Model Exported from COBRA Toolbox (emilpaulitz/PCM), a genome-scale metabolic model of Arabidopsis thaliana. It holds 4 reactions and 8 genes.

- NADP+ + D-Glucose 6-phosphate -> NADPH + 3 H+, proton + Glucono-delta-lactone-6-phosphate in the chloroplast. D-glucose-6-phosphate:NADP+ 1-oxidoreductase (EC 1.1.1.49), encoded by LOC120000208 or lcl_NC_052237.1_prot_XP_038704088.1_565 or lcl_NC_052237.1_prot_XP_038704089.1_564 or lcl_NC_052237.1_prot_XP_038704144.1_951 or lcl_NC_052237.1_prot_XP_038704145.1_950.
- H2O, water + Glucono-delta-lactone-6-phosphate -> H+, proton + 6-Phospho-D-gluconate in the chloroplast. 6-Phosphogluconolactonase (EC 3.1.1.31), encoded by LOC119984530.
- NAD+ + 6-Phospho-D-gluconate <-> NADH + CO2, carbon dioxide + Ribulose 5-phosphate in the chloroplast. 6PG dehydrogenase (EC 1.1.1.44), encoded by lcl_NC_052246.1_prot_XP_038725168.1_451 or lcl_NC_052251.1_prot_XP_038688114.1_774.
- NADP+ + 6-Phospho-D-gluconate <-> NADPH + CO2, carbon dioxide + Ribulose 5-phosphate in the chloroplast. 6PG dehydrogenase (EC 1.1.1.44), encoded by lcl_NC_052246.1_prot_XP_038725168.1_451 or lcl_NC_052251.1_prot_XP_038688114.1_774.

Genes: LOC120000208, lcl_NC_052237.1_prot_XP_038704088.1_565, lcl_NC_052237.1_prot_XP_038704089.1_564, lcl_NC_052237.1_prot_XP_038704144.1_951, lcl_NC_052237.1_prot_XP_038704145.1_950, lcl_NC_052246.1_prot_XP_038725168.1_451, lcl_NC_052251.1_prot_XP_038688114.1_774, LOC119984530